Ubiquinone and other terpenoid-quinone biosynthesis in Lactiplantibacillus plantarum subsp. plantarum ATCC 14917 = JCM 1149 = CGMCC 1.2437
Subsystem of Lactobacillus plantarum subsp. plantarum ATCC 14917 = JCM 1149 = CGMCC 1.2437 (Tjmoutinho/Lactobacillus), a genome-scale metabolic model of Lactiplantibacillus plantarum subsp. plantarum ATCC 14917 = JCM 1149 = CGMCC 1.2437. It holds 7 reactions and 8 genes.
The model file names no subsystems; reactions are grouped by the subsystem or pathway that their identifiers have in BiGG, VMH, KEGG or MetaCyc, so a group may be only a fragment of its pathway.

- 2-Oxoglutarate + L-Tyrosine <-> L-Glutamate + p-hydroxyphenylpyruvate in the cytosol. L-Tyrosine:2-oxoglutarate aminotransferase (EC 2.6.1.1, 2.6.1.5, 2.6.1.57), encoded by (525338_._16_._peg_._1265 or 525338_._16_._peg_._2050 or 525338_._16_._peg_._2051 or 525338_._16_._peg_._2242 or 525338_._16_._peg_._490 or 525338_._16_._peg_._492 or 525338_._16_._peg_._930) or 525338_._16_._peg_._1953.
- S-Adenosyl-L-methionine + 2-Octaprenyl-6-methoxy-1,4-benzoquinone -> S-Adenosyl-homocysteine + H+ + 2-Octaprenyl-3-methyl-6-methoxy-1,4-benzoquinone in the cytosol. rxn03397_c (EC 2.1.1.201), no gene assigned.
- NADPH + O2 + H+ + 2-Octaprenyl-3-methyl-6-methoxy-1,4-benzoquinone -> H2O + NADP + 2-Octaprenyl-3-methyl-5-hydroxy-6-methoxy-1,4-benzoquinone in the cytosol. 2-Octaprenyl-3-methyl-6-methoxy-1,4-benzoquinone ,NADPH2:oxygen oxidoreductase (EC 1.14.13.-), no gene assigned.
- S-Adenosyl-L-methionine + 2-Octaprenyl-3-methyl-5-hydroxy-6-methoxy-1,4-benzoquinone -> S-Adenosyl-homocysteine + H+ + Ubiquinone-8 in the cytosol. 3-demethylubiquinone-9 3-o-methyltransferase (EC 2.1.1.64), no gene assigned.
- S-Adenosyl-L-methionine + 2-Octaprenyl-6-hydroxyphenol -> S-Adenosyl-homocysteine + H+ + 2-Octaprenyl-6-methoxyphenol in the cytosol. S-adenosyl-L-methionine:3-(all-trans-octaprenyl)benzene-1,2-diol 2-O-methyltransferase (EC 2.1.1.222), no gene assigned.
- 4-Hydroxybenzoate + Farnesylfarnesylgeraniol -> PPi + H+ + 3-Octaprenyl-4-hydroxybenzoate in the cytosol. all-trans-octaprenyl-diphosphate:4-hydroxybenzoate 3-octaprenyltransferase (EC 2.5.1.-, 2.5.1.39), no gene assigned.
- H+ + 3-Octaprenyl-4-hydroxybenzoate -> CO2 + 2-Octaprenylphenol in the cytosol. 3-octaprenyl-4-hydroxybenzoate carboxy-lyase (EC 4.1.1.-), no gene assigned.